Psychrobacter_sp_S23_bc19_testmultiplegenomes (TheMEMOLab/SalmonMicrobialGenomeAtlas_SMGA): Cholesterol metabolism
Organism: an organism or community that the file does not name
3 reactions and 2 genes.

reaction | equation | compartment | EC | gene rule | PMID
Dimethylallyltranstransferase | Dimethylallyl diphosphate + Isopentenyl diphosphate -> Geranyl diphosphate + Diphosphate | cytosol | 2.5.1.1 | - | -
Geranyltranstransferase | Geranyl diphosphate + Isopentenyl diphosphate -> Farnesyl diphosphate + Diphosphate | cytosol | 2.5.1.10 | Psychrobacter_sp._S23_bc19__testmultiplegenomes.RAST.CDS.74 | -
Farnesyltranstransferase (Trans, Trans, Cis-Geranylgeranyl Diphosphate-Generating) | Farnesyl diphosphate + Isopentenyl diphosphate -> Diphosphate + trans,trans,cis-Geranylgeranyl diphosphate | cytosol | 2.5.1.- | Psychrobacter_sp._S23_bc19__testmultiplegenomes.RAST.CDS.623 | -